Propanoate metabolism in [Clostridium] clostridioforme 90B1
Subsystem of 999409.3 (emmamglass/ProbioticsAndWomensHealth), a genome-scale metabolic model of [Clostridium] clostridioforme 90B1. It holds 9 reactions and 18 genes.
The model file names no subsystems; reactions are grouped by the subsystem or pathway that their identifiers have in BiGG, VMH, KEGG or MetaCyc, so a group may be only a fragment of its pathway.
The model names genes by KEGG entries, such as fpla:A4U99_00285. These are probably homologs, not this organism's own genes.

- Acetate + Acetoacetyl-CoA ⇌ Acetyl-CoA + Acetoacetate in the cytosol. Acetoacetyl-CoA:acetate CoA-transferase (EC 2.8.3.-, 2.8.3.8), encoded by fpla:A4U99_00285 or ibu:IB211_03340.
- Glycerone-phosphate → Phosphate + 2-Oxopropanal in the cytosol. Glycerone-Phosphate Phosphate-Lyase (Methylglyoxal-Forming) (EC 4.2.3.3), encoded by lacy:A4V08_19150 or lacy:A4V08_00710.
- Lactoyl-CoA + Propionate ⇌ Propionyl-CoA + L-Lactate in the cytosol. Lactoyl-Coa:Propanoate Coa-Transferase (EC 2.8.3.-, 2.8.3.1), encoded by cbol:CGC65_20335 or lacy:A4V08_16640.
- Phosphate + Propionyl-CoA ⇌ Propionyl phosphate + CoA in the cytosol. PTAALT-RXN (EC 2.3.1.-, 2.3.1.222, 2.3.1.8), encoded by spat:A0O21_06450 or rtg:NCTC13098_06494 or lacy:A4V08_01405 or lacy:A4V08_01510.
- ATP + Propionate ⇌ ADP + Propionyl phosphate in the cytosol. ATP:propanoate phosphotransferase (EC 2.7.2.1, 2.7.2.15), encoded by lacy:A4V08_01505.
- CoA + 2-Oxobutyrate ⇌ Formate + Propionyl-CoA in the cytosol. 2-Oxobutanoate formate lyase (EC 2.3.1.-, 2.3.1.54), encoded by cbol:CGC65_28010 or lacy:A4V08_19700 or lacy:A4V08_19705 or lacy:A4V08_01460.
- 2-Hydroxybutyrate + NAD ⇌ NADH + H+ + 2-Oxobutyrate in the cytosol. 2-Hydroxybutyrate:NAD+ oxidoreductase (EC 1.1.1.27), encoded by lacy:A4V08_26480.
- 1,2-Propanediol + NAD ⇌ NADH + H+ + L-Lactaldehyde in the cytosol. Propane-1,2-diol:NAD+ oxidoreductase (EC 1.1.1.77), encoded by lacy:A4V08_08905.
- NADH + H+ + Propanal ⇌ Optal + NAD in the cytosol. Propane-1,3-diol:NAD+ 1-oxidoreductase (EC 1.1.1.1, 1.1.1.202), encoded by lacy:A4V08_01390.

Genes: fpla:A4U99_00285, ibu:IB211_03340, spat:A0O21_06450, rtg:NCTC13098_06494, lacy:A4V08_01405, lacy:A4V08_01510, cbol:CGC65_28010, lacy:A4V08_19700, lacy:A4V08_19705, lacy:A4V08_01460, lacy:A4V08_19150, lacy:A4V08_00710, cbol:CGC65_20335, lacy:A4V08_16640, lacy:A4V08_26480, lacy:A4V08_01505, lacy:A4V08_08905, lacy:A4V08_01390